A KEGG organism pathway
Organism: Staphylococcus aureus subsp. aureus ST228/18583 (MRSA) (Prokaryotes > Bacteria > Bacilli > Staphylococcus)
Derived from the reference map by orthology, which does not show that the pathway is active here.

Reaction sequence 1
1. Pyruvate + Thiamin diphosphate => 2-(alpha-Hydroxyethyl)thiamine diphosphate. Pyruvate + Thiamin diphosphate <=> 2-(alpha-Hydroxyethyl)thiamine diphosphate + CO2 (R00014, EC 1.2.4.1). Catalysed by pyruvate dehydrogenase E1 component subunit alpha: pdhA (SAI8T7_1007770); pyruvate dehydrogenase E1 component subunit beta: pdhB (SAI8T7_1007780).
2. 2-(alpha-Hydroxyethyl)thiamine diphosphate + Enzyme N6-(lipoyl)lysine <=> [Dihydrolipoyllysine-residue acetyltransferase] S-acetyldihydrolipoyllysine + Thiamin diphosphate (R03270, EC 1.2.4.1). Catalysed by pyruvate dehydrogenase E1 component subunit alpha: pdhA; pyruvate dehydrogenase E1 component subunit beta: pdhB.
3. [Dihydrolipoyllysine-residue acetyltransferase] S-acetyldihydrolipoyllysine <=> Acetyl-CoA + Enzyme N6-(dihydrolipoyl)lysine. Acetyl-CoA + Enzyme N6-(dihydrolipoyl)lysine <=> CoA + [Dihydrolipoyllysine-residue acetyltransferase] S-acetyldihydrolipoyllysine (R02569, EC 2.3.1.12). Catalysed by pyruvate dehydrogenase E2 component (dihydrolipoyllysine-residue acetyltransferase): pdhC (SAI8T7_1007790).
Alternative to steps 1-3: Pyruvate => Acetyl-CoA. Pyruvate + CoA + NAD+ <=> Acetyl-CoA + CO2 + NADH + H+ (R00209, EC 1.2.1.104). Catalysed by pyruvate dehydrogenase E1 component subunit alpha: pdhA; pyruvate dehydrogenase E1 component subunit beta: pdhB; dihydrolipoyl dehydrogenase: pdhD (SAI8T7_1007800), SAI8T7_1011050; pyruvate dehydrogenase E2 component (dihydrolipoyllysine-residue acetyltransferase): pdhC. Alternatively: 2 Reduced ferredoxin + Acetyl-CoA + CO2 + 2 H+ <=> 2 Oxidized ferredoxin + Pyruvate + CoA (R01196, EC 1.2.7.11). Catalysed by 2-oxoglutarate/2-oxoacid ferredoxin oxidoreductase subunit alpha: SAI8T7_1009280; 2-oxoglutarate/2-oxoacid ferredoxin oxidoreductase subunit beta: SAI8T7_1009290.
4. Enzyme N6-(dihydrolipoyl)lysine <=> Enzyme N6-(lipoyl)lysine. Enzyme N6-(dihydrolipoyl)lysine + NAD+ <=> Enzyme N6-(lipoyl)lysine + NADH + H+ (R07618, EC 1.8.1.4). Catalysed by dihydrolipoyl dehydrogenase: pdhD, SAI8T7_1011050.

Reaction sequence 2
1. Acetyl-CoA <=> Acetyl phosphate. Acetyl-CoA + Orthophosphate <=> CoA + Acetyl phosphate (R00230, EC 2.3.1.8). Catalysed by phosphate acetyltransferase: pta (SAI8T7_1004530).
2. Acetyl phosphate <=> Acetate. ATP + Acetate <=> ADP + Acetyl phosphate (R00315, EC 2.7.2.1). Catalysed by acetate kinase: ackA (SAI8T7_1012500).

Further reactions
Phosphoenolpyruvate => Pyruvate. ATP + Pyruvate <=> ADP + Phosphoenolpyruvate (R00200, EC 2.7.1.40). Catalysed by pyruvate kinase: pyk (SAI8T7_1012380).
Pyruvate => Acetyl phosphate. Pyruvate + Orthophosphate + Oxygen <=> Acetyl phosphate + Hydrogen peroxide + CO2 (R00207, EC 1.2.3.3). Catalysed by pyruvate oxidase: SAI8T7_1018890.
Acetyl-CoA + Formate <=> Pyruvate. Acetyl-CoA + Formate <=> CoA + Pyruvate (R00212, EC 2.3.1.54). Catalysed by formate C-acetyltransferase: pflB (SAI8T7_1001720).
Acetate <=> Acetyl adenylate. ATP + Acetate <=> Diphosphate + Acetyl adenylate (R00316, EC 6.2.1.1). Catalysed by acetyl-CoA synthetase: acsA (SAI8T7_1012710), SAI8T7_1019460.
Acetyl adenylate <=> Acetyl-CoA. Acetyl adenylate + CoA <=> AMP + Acetyl-CoA (R00236, EC 6.2.1.1). Catalysed by acetyl-CoA synthetase: acsA, SAI8T7_1019460.
Acetyl-CoA => Acetoacetyl-CoA. 2 Acetyl-CoA <=> CoA + Acetoacetyl-CoA (R00238, EC 2.3.1.9). Catalysed by acetyl-CoA C-acetyltransferase: SAI8T7_1002720, SAI8T7_1004460.
(S)-Malate <=> Pyruvate. (S)-Malate + NAD+ <=> Pyruvate + CO2 + NADH + H+ (R00214, EC 1.1.1.38). Catalysed by malate dehydrogenase (oxaloacetate-decarboxylating): SAI8T7_1012420.
Pyruvate => Oxaloacetate. ATP + Pyruvate + HCO3- <=> ADP + Orthophosphate + Oxaloacetate (R00344, EC 6.4.1.1). Catalysed by pyruvate carboxylase: pycA (SAI8T7_1007930).
Acetyl-CoA => Malonyl-CoA. ATP + Acetyl-CoA + HCO3- <=> ADP + Orthophosphate + Malonyl-CoA (R00742, EC 6.4.1.2). Catalysed by acetyl-CoA carboxylase, biotin carboxylase subunit: accC (SAI8T7_1011090), SAI8T7_1011680; acetyl-CoA carboxylase carboxyl transferase subunit alpha: accA (SAI8T7_1012400); acetyl-CoA carboxylase carboxyl transferase subunit beta: accD (SAI8T7_1012410); acetyl-CoA carboxylase biotin carboxyl carrier protein: accB (SAI8T7_1011100).
Acetyl-CoA <=> Acetate. Acetyl-CoA + Propanoate <=> Acetate + Propanoyl-CoA (R00928, EC 2.8.3.1). Catalysed by propionate CoA-transferase: SAI8T7_1001800.
Acetyl-CoA => alpha-Isopropylmalate. alpha-Isopropylmalate + CoA <=> Acetyl-CoA + 3-Methyl-2-oxobutanoic acid + H2O (R01213, EC 2.3.3.13). Catalysed by 2-isopropylmalate synthase: SAI8T7_1006860, leuA (SAI8T7_1015100).
(R)-Lactate <=> Pyruvate. (R)-Lactate + NAD+ <=> Pyruvate + NADH + H+ (R00704, EC 1.1.1.28). Catalysed by D-lactate dehydrogenase: ddh (SAI8T7_1018770), SAI8T7_1019020.
Oxaloacetate <=> Phosphoenolpyruvate. ATP + Oxaloacetate <=> ADP + Phosphoenolpyruvate + CO2 (R00341, EC 4.1.1.49). Catalysed by phosphoenolpyruvate carboxykinase (ATP): pckA (SAI8T7_1013130).
Phosphoenolpyruvate => Pyruvate. Nucleoside triphosphate + Pyruvate <=> NDP + Phosphoenolpyruvate (R02320, EC 2.7.1.40). Catalysed by pyruvate kinase: pyk.
(S)-Malate <=> Fumarate. (S)-Malate <=> Fumarate + H2O (R01082, EC 4.2.1.2). Catalysed by fumarate hydratase, class II: fumC (SAI8T7_1013700).
(S)-Malate <=> Oxaloacetate. (S)-Malate + FAD <=> Oxaloacetate + FADH2 (R01257, EC 1.1.5.4). Catalysed by malate dehydrogenase (quinone): mqo1 (SAI8T7_1017510), mqo (SAI8T7_1019450).
(S)-Lactate <=> Pyruvate. (S)-Lactate + NAD+ <=> Pyruvate + NADH + H+ (R00703, EC 1.1.1.27). Catalysed by L-lactate dehydrogenase: ldhA (SAI8T7_1001840), ldhB (SAI8T7_1019410).
Acetaldehyde <=> Acetyl-CoA. Acetaldehyde + CoA + NAD+ <=> Acetyl-CoA + NADH + H+ (R00228, EC 1.2.1.10). Catalysed by acetaldehyde dehydrogenase / alcohol dehydrogenase: adhE (SAI8T7_1001030).
Acetaldehyde <=> Acetate. Acetaldehyde + NAD+ + H2O <=> Acetate + NADH + H+ (R00710, EC 1.2.1.3). Catalysed by aldehyde dehydrogenase (NAD+): SAI8T7_1001200, SAI8T7_1015620.
Ethanol <=> Acetaldehyde. Ethanol + NAD+ <=> Acetaldehyde + NADH + H+ (R00754, EC 1.1.1.1). Catalysed by acetaldehyde dehydrogenase / alcohol dehydrogenase: adhE; alcohol dehydrogenase, propanol-preferring: adh (SAI8T7_1004680).
(R)-S-Lactoylglutathione => (R)-Lactate. (R)-S-Lactoylglutathione + H2O <=> Glutathione + (R)-Lactate (R01736, EC 3.1.2.6). Catalysed by hydroxyacylglutathione hydrolase: SAI8T7_1011220.
Methylglyoxal => (R)-Lactate. (R)-Lactate <=> Methylglyoxal + H2O (R09796, EC 4.2.1.130). Catalysed by D-lactate dehydratase / protein deglycase: hchA (SAI8T7_1004210).

Other genes on the map
SAI8T7_1006800: Uncharacterized protein SACOL0973 [K29029; EC 5.3.2.2]

Compounds on the reference map, across all species
Pyruvate; Acetyl-CoA; Acetate; Oxaloacetate; Succinate; Formate; Thiamin diphosphate; Phosphoenolpyruvate; Malonyl-CoA; Acetaldehyde; Fumarate; (S)-Malate; (S)-Lactate; Acetyl phosphate; (R)-Lactate; Acetoacetyl-CoA; (S)-Lactaldehyde; Ethanol; Methylglyoxal; (R)-Lactaldehyde; (R)-2-Hydroxybutane-1,2,4-tricarboxylate; (R)-2-Ethylmalate; alpha-Isopropylmalate; Acetylenedicarboxylate; (R)-S-Lactoylglutathione; 2-Hydroxyethylenedicarboxylate; 2-(alpha-Hydroxyethyl)thiamine diphosphate; Acetyl adenylate; 2-Propylmalate; Enzyme N6-(lipoyl)lysine; Enzyme N6-(dihydrolipoyl)lysine; [Dihydrolipoyllysine-residue acetyltransferase] S-acetyldihydrolipoyllysine

Name of this pathway: Pyruvate metabolism - Staphylococcus aureus subsp. aureus ST228/18583 (MRSA)
KEGG pathway sauy00620
Class: Metabolism > Carbohydrate metabolism

Modules complete in this genome
Phosphate acetyltransferase-acetate kinase pathway, acetyl-CoA => acetate (M00579)
Pyruvate oxidation, pyruvate => acetyl-CoA (M00307)

Related pathways
Glycolysis / Gluconeogenesis; Citrate cycle (TCA cycle); Fatty acid biosynthesis; Alanine, aspartate and glutamate metabolism; Glycine, serine and threonine metabolism; Valine, leucine and isoleucine biosynthesis; Lysine biosynthesis; Glyoxylate and dicarboxylate metabolism; Propanoate metabolism; Butanoate metabolism; Nicotinate and nicotinamide metabolism
